miBC2022_Adlercreutzia_agrestimuris_DSM109821-draft (thh32/MiMiC2): 1,3-propanediol biosynthesis (engineered)
Organism: an organism or community that the file does not name
5 reactions and 1 gene.

1. D-glucose-6-phosphate aldose-ketose-isomerase (rxn00558_c0), EC 5.3.1.9
   D-glucose-6-phosphate ⇌ D-fructose-6-phosphate  (cytosol)

2. beta-D-Glucose 6-phosphate ketol-isomerase (rxn02380_c0), EC 5.3.1.9
   beta-D-Glucose 6-phosphate ⇌ D-fructose-6-phosphate  (cytosol)

3. sn-Glycerol-3-phosphate:NAD+ 2-oxidoreductase (rxn00611_c0), EC 1.1.1.8
   H+ + NADH + Glycerone-phosphate → NAD + Glycerol-3-phosphate  (cytosol)
   Genes: NODE_5_length_122310_cov_510.707076_76425_75433

4. alpha-D-Glucose 6-phosphate ketol-isomerase (rxn01977_c0), EC 5.3.1.9
   D-glucose-6-phosphate ⇌ beta-D-Glucose 6-phosphate  (cytosol)

5. alpha-D-Glucose 6-phosphate ketol-isomerase (rxn15364_c0), EC 5.3.1.9
   6-O-phosphonato-alpha-D-glucopyranose ⇌ 6-O-phosphonato-beta-D-fructofuranose  (cytosol)